One subsystem of oxidative_stress_state (tracykuper/mimics), a genome-scale metabolic model of Pseudomonas aeruginosa UCBPP-PA14: 9 reactions and 9 genes.

1. Aspartate kinase, EC 2.7.2.4
   ATP + L-Aspartate + H+ => ADP + 4-Phospho-L-aspartate  (default)
   Genes: lysC [PA14_52580]

2. Aspartate-semialdehyde dehydrogenase, EC 1.2.1.11
   NADPH + 4-Phospho-L-aspartate => NADP + Phosphate + L-Aspartate4-semialdehyde  (default)
   Genes: asd [PA14_23800]
   Note: *JAB 06/30/14 - correct cofactor usage according to MetaCyc; ASB 02/18/14 - PA3116 was removed from the GPR. It looks like there is dual functionality for PA3117 and PA3116 but the essentiality screens only show PA3117 to be essential. Additionally, PA3116 is truncated and may be the reason why it is not essential essential. For these reasons, we removed PA3116 from the GPR // JAB 01/28/14 - MetaCyc indicates reversibility, but functional description indicates production of aspartate 4 semialdehyde / v6 will not grow unless this can run in forward direction

3. Dihydrodipicolinate synthase, EC 4.2.1.52
   Pyruvate + L-Aspartate4-semialdehyde => 2 H2O + H+ + Dihydrodipicolinate  (default)
   Genes: dapA [PA14_51270]
   Note: *ASB 02/18/14 - PA4188, PA1254 and PA0223 were removed from the GPR. PA1010 is speciifically annotated as the Pseudomonas dapA gene and it is essential. They other ones may be isozymes (possibly obtained by horizontal gene transfer?) but are not functional. For these reasons, we removed PA4188, PA1254 and PA0223 from the GPR.

4. Dihydrodipicolinate reductase (NADPH), EC 1.3.1.26
   NADPH + H+ + Dihydrodipicolinate => NADP + tetrahydrodipicolinate  (default)
   Genes: dapB [PA14_62940]

5. Tetrahydrodipicolinate succinylase, EC 2.3.1.117
   H2O + Succinyl-CoA + tetrahydrodipicolinate => CoA + N-Succinyl-L-2-amino-6-oxopimelate  (default)
   Genes: dapD [PA14_16950]
   Note: *JAB 01/20/14 - reaction direction symbol and bounds conflicted, preventing activity, changed bounds from -1000/0 to 0/1000, likely some conversion syntax error geq enabled Lysine biosynthesis in glc-min media

6. Succinyldiaminopimelate transaminase, EC 2.6.1.17
   L-Glutamate + N-Succinyl-L-2-amino-6-oxopimelate => 2-Oxoglutarate + N-Succinyl-L-2,6-diaminopimelate  (default)
   Genes: dapC [PA14_17030]
   Note: *JAB 02/18/14 - added PA0895 as part of previous lysine/ornithine biosynthesis parallel pathway evaluations

7. Succinyl-diaminopimelate desuccinylase, EC 3.5.1.18
   H2O + N-Succinyl-L-2,6-diaminopimelate => Succinate + LL-2,6-Diaminopimelate  (default)
   Genes: dapE [PA14_49380]
   Note: *JAB 02/18/14 - added PA5390 as part of previous lysine/ornithine biosynthesis parallel pathway evaluations

8. Diaminopimelate epimerase, EC 5.1.1.7
   LL-2,6-Diaminopimelate => meso-2,6-Diaminopimelate  (default)
   Genes: dapF [PA14_69690]

9. UDP-N-acetylmuramoyl-L-alanyl-D-glutamyl-meso-2,6-diaminopimeloyl-D-alanyl-D-alanine synthetase, EC 6.3.2.10, 6.3.2.15
   ATP + Ala-Ala + UDP-N-acetylmuramoyl-L-alanyl-D-gamma-glutamyl-meso-2-6-diaminopimelate => ADP + Phosphate + H+ + UDP-N-acetylmuramoyl-L-alanyl-D-glutamyl-6-carboxy-L-lysyl-D-alanyl- D-alanine  (default)
   Genes: murF [PA14_57390]
   Note: *JAB 02/03/14 - removing reaction rxn13914 (rev) in favor of this reaction because MetaCyc indicates forward direction prefered and is used in Burk models

Genes: asd, dapB, dapA, lysC, dapE, dapC, dapD, murF, dapF

Subsystem: Lysine biosynthesis